Degradation of aromatic compounds - Fusarium venenatum
KEGG pathway fvn01220
Organism: Fusarium venenatum (Eukaryotes > Fungi > Ascomycetes > Sordariomycetes)
Projected from a reference pathway through KEGG orthologs, so not all of it need apply to this organism.
Class: Pathway map

[Reactions]
- Benzoate => 4-Hydroxybenzoate. Benzoate + [Reduced NADPH---hemoprotein reductase] + Oxygen <=> 4-Hydroxybenzoate + [Oxidized NADPH---hemoprotein reductase] + H2O (R01295, EC 1.14.14.92). Catalysed by benzoate 4-monooxygenase: FVRRES_03939, FVRRES_04560, FVRRES_04574.
- 2-Carboxy-2,5-dihydro-5-oxofuran-2-acetate => 2-Oxo-2,3-dihydrofuran-5-acetate. 2-Carboxy-2,5-dihydro-5-oxofuran-2-acetate <=> 2-Oxo-2,3-dihydrofuran-5-acetate + CO2 (R03470, EC 4.1.1.44). Catalysed by 4-carboxymuconolactone decarboxylase: FVRRES_04543.
- Phenol => 4-Hydroxybenzoate. 4-Hydroxybenzoate <=> Phenol + CO2 (R01238, EC 4.1.1.61). Catalysed by flavin prenyltransferase: FVRRES_04321, FVRRES_11089.
- epsilon-Caprolactone => 6-Hydroxyhexanoic acid. epsilon-Caprolactone + H2O <=> 6-Hydroxyhexanoic acid (R03751, EC 3.1.1.17). Catalysed by gluconolactonase: FVRRES_03782, FVRRES_06365, FVRRES_06836.
- 6-Hydroxyhexanoic acid => Adipate semialdehyde. 6-Hydroxyhexanoic acid + NADP+ <=> Adipate semialdehyde + NADPH + H+ (R05231, EC 1.1.1.2). Catalysed by alcohol dehydrogenase (NADP+): FVRRES_00363, FVRRES_02017, FVRRES_06511, FVRRES_11325, FVRRES_13873.
- 2,4-Dichlorophenoxyacetate => 2,4-Dichlorophenol. 2,4-Dichlorophenoxyacetate + 2-Oxoglutarate + Oxygen <=> 2,4-Dichlorophenol + Glyoxylate + Succinate + CO2 (R05419, EC 1.14.11.-). Catalysed by 2,4-dichlorophenoxyacetate dioxygenase: FVRRES_08045.
- 4-Chlorophenoxyacetate => 4-Chlorophenol. 4-Chlorophenoxyacetate + 2-Oxoglutarate + Oxygen <=> 4-Chlorophenol + Glyoxylate + Succinate + CO2 (R05493, EC 1.14.11.-). Catalysed by 2,4-dichlorophenoxyacetate dioxygenase: FVRRES_08045.
- 1-Hydroxymethylnaphthalene => 1-Naphthaldehyde. 1-Hydroxymethylnaphthalene + NAD+ <=> 1-Naphthaldehyde + NADH + H+ (R06917, EC 1.1.1.1). Catalysed by S-(hydroxymethyl)glutathione dehydrogenase / alcohol dehydrogenase: FVRRES_03640; alcohol dehydrogenase, propanol-preferring: FVRRES_02410, FVRRES_02694, FVRRES_04472, FVRRES_04617, FVRRES_10226, FVRRES_10794, FVRRES_10965.
- (2-Naphthyl)methanol => 2-Naphthaldehyde. (2-Naphthyl)methanol + NAD+ <=> 2-Naphthaldehyde + NADH + H+ (R06927, EC 1.1.1.1). Catalysed by S-(hydroxymethyl)glutathione dehydrogenase / alcohol dehydrogenase: FVRRES_03640; alcohol dehydrogenase, propanol-preferring: FVRRES_02410, FVRRES_02694, FVRRES_04472, FVRRES_04617, FVRRES_10226, FVRRES_10794, FVRRES_10965.
